One subsystem of KBase model GCF_001307545.1, a genome-scale metabolic model of Mycolicibacterium fortuitum: 6 reactions and 57 genes.
The model file names no subsystems; reactions are grouped by the subsystem or pathway that their identifiers have in BiGG, VMH, KEGG or MetaCyc, so a group may be only a fragment of its pathway.

- NAD + CoA + 3-Oxopropanoate ⇌ NADH + CO2 + Acetyl-CoA in the cytosol. 3-Oxopropanoate:NAD+ oxidoreductase (decarboxylating, CoA-acetylating) (EC 1.2.1.18, 1.2.1.27), encoded by XA26_RS11850 and XA26_RS07280. KEGG R00705.
- L-Alanine + 3-Oxopropanoate ⇌ Pyruvate + beta-Alanine in the cytosol. L-Alanine:3-oxopropanoate aminotransferase (EC 2.6.1.18), encoded by XA26_RS08470. KEGG R00907.
- NADH + 2 H+ + beta-Alanine ⇌ H2O + NAD + 3-Aminopropanal in the cytosol. 3-aminopropanal:NAD+ oxidoreductase (EC 1.2.1.-, 1.2.1.19, 1.2.1.3), encoded by XA26_RS09750 and XA26_RS07690 and XA26_RS13945 and XA26_RS01335 and XA26_RS00840 and XA26_RS04530 and XA26_RS10850 and XA26_RS27765 and XA26_RS01410 and XA26_RS20460 and XA26_RS20410 and XA26_RS03825 and XA26_RS18670 and XA26_RS10870 and XA26_RS07515 and XA26_RS26065 and XA26_RS25650 and XA26_RS04800 and XA26_RS12015. KEGG R00904.
- ATP + beta-Alanine + Pantoate → PPi + AMP + 2 H+ + PAN in the cytosol. (R)-Pantoate:beta-alanine ligase (AMP-forming) (EC 6.3.2.1), encoded by XA26_RS26530. KEGG R02473.
- 3-Hydroxypropanoyl-CoA ⇌ H2O + Acrylyl-CoA in the cytosol. 3-Hydroxypropionyl-CoA hydro-lyase (EC 4.2.1.116, 4.2.1.17), encoded by XA26_RS10720 and XA26_RS06560 and XA26_RS22535 and XA26_RS22580 and XA26_RS07840 and XA26_RS20105 and XA26_RS08690 and XA26_RS06795 and XA26_RS18390 and XA26_RS01400 and XA26_RS14365 and XA26_RS28685 and XA26_RS08015 and XA26_RS09735 and XA26_RS20845 and XA26_RS11215 and XA26_RS20705 and XA26_RS10780 and XA26_RS03820 and XA26_RS23835 and XA26_RS09965 and XA26_RS04655 and XA26_RS10795 and XA26_RS16245 and XA26_RS05960 and XA26_RS06785 and XA26_RS10725 and XA26_RS12400 and XA26_RS10740 and XA26_RS27990 and XA26_RS09700 and XA26_RS09275 and XA26_RS04510. KEGG R03045.
- L-Aspartate + H+ → CO2 + beta-Alanine in the cytosol. L-aspartate 1-carboxy-lyase (beta-alanine-forming) (EC 4.1.1.11, 4.1.1.15), encoded by XA26_RS26525. KEGG R00489.

Genes: XA26_RS11850, XA26_RS07280, XA26_RS08470, XA26_RS10720, XA26_RS06560, XA26_RS22535, XA26_RS22580, XA26_RS07840, XA26_RS20105, XA26_RS08690, XA26_RS06795, XA26_RS18390, XA26_RS01400, XA26_RS14365, XA26_RS28685, XA26_RS08015, XA26_RS09735, XA26_RS20845, XA26_RS11215, XA26_RS20705, XA26_RS10780, XA26_RS03820, XA26_RS23835, XA26_RS09965, XA26_RS04655, XA26_RS10795, XA26_RS16245, XA26_RS05960, XA26_RS06785, XA26_RS10725, XA26_RS12400, XA26_RS10740, XA26_RS27990, XA26_RS09700, XA26_RS09275, XA26_RS04510, XA26_RS26525, XA26_RS09750, XA26_RS07690, XA26_RS13945, XA26_RS01335, XA26_RS00840, XA26_RS04530, XA26_RS10850, XA26_RS27765, XA26_RS01410, XA26_RS20460, XA26_RS20410, XA26_RS03825, XA26_RS18670, XA26_RS10870, XA26_RS07515, XA26_RS26065, XA26_RS25650, XA26_RS04800, XA26_RS12015, XA26_RS26530

Subsystem: beta-Alanine metabolism